One subsystem of GCA_030284685.1 (dienerlab/2026_strain_course), a genome-scale metabolic model of an organism or community that the file does not name: 23 reactions and 6 genes.

- ATP + Acetate <=> ADP + Acetylphosphate in the cytosol. ATP:acetate phosphotransferase (EC 2.7.2.1), encoded by JASUZV010000010_1_27. KEGG R00315; MetaNetX MNXR95269.
- Phosphate + Acetyl-CoA <=> CoA + Acetylphosphate in the cytosol. acetyl-CoA:phosphate acetyltransferase (EC 2.3.1.8), encoded by JASUZV010000002_1_181. KEGG R00230; MetaNetX MNXR103319.
- NAD + Ethanol <=> H+ + NADH + Acetaldehyde in the cytosol. Ethanol:NAD+ oxidoreductase (EC 1.1.1.1), encoded by JASUZV010000001_1_28 or JASUZV010000009_1_120. KEGG R00754; MetaNetX MNXR95725.
- NAD + CoA + Acetaldehyde <=> H+ + NADH + Acetyl-CoA in the cytosol. acetaldehyde:NAD+ oxidoreductase (CoA-acetylating) (EC 1.2.1.10), encoded by JASUZV010000009_1_120. KEGG R00228; MetaNetX MNXR95210.
- NAD + Glycerol <=> H+ + NADH + D-Glyceraldehyde in the cytosol. Glycerol:NAD+ oxidoreductase (EC 1.1.1.1), encoded by JASUZV010000001_1_244 or JASUZV010000001_1_28 or JASUZV010000006_1_26 or JASUZV010000009_1_120. KEGG R01036; MetaNetX MNXR95709.
- NAD + CoA + Butanal <=> H+ + NADH + Butyryl-CoA in the cytosol. butanal:NAD+ oxidoreductase (CoA-acylating) (EC 1.2.1.10), encoded by JASUZV010000009_1_120. KEGG R01172; MetaNetX MNXR96320.
- ATP + Propionate <=> ADP + Propionyl phosphate in the cytosol. ATP:propanoate phosphotransferase (EC 2.7.2.15, 2.7.2.1), encoded by JASUZV010000010_1_27. KEGG R01353; MetaNetX MNXR106946.
- NAD + Retinol <=> H+ + NADH + Retinal in the cytosol. Retinol:NAD+ oxidoreductase (EC 1.1.1.1), encoded by JASUZV010000001_1_28 or JASUZV010000009_1_120. KEGG R02124; MetaNetX MNXR103439.
- NADH + Mevaldate => NAD + Mevalonic acid in the cytosol. (R)-Mevalonate:NAD+ oxidoreductase (EC 1.1.1.1), encoded by JASUZV010000001_1_28 or JASUZV010000009_1_120. KEGG R02246; MetaNetX MNXR107403.
- H+ + NADH + Propanal <=> NAD + Optal in the cytosol. Propane-1,3-diol:NAD+ 1-oxidoreductase (EC 1.1.1.1), encoded by JASUZV010000001_1_28 or JASUZV010000009_1_120. KEGG R02377; MetaNetX MNXR95727.
- NAD + 2-phenylethanol <=> H+ + NADH + alpha-Tolualdehyde in the cytosol. Phenylethylalcohol:NAD+ oxidoreductase (EC 1.1.1.1), encoded by JASUZV010000001_1_28 or JASUZV010000009_1_120. KEGG R02611; MetaNetX MNXR95722.
- NAD + Tyrosol <=> H+ + NADH + 4-Hydroxyphenylacetaldehyde in the cytosol. 4-Hydroxyphenylethanol:NAD+ oxidoreductase (EC 1.1.1.1), encoded by JASUZV010000001_1_28 or JASUZV010000009_1_120. KEGG R04304; MetaNetX MNXR108795.
- NAD + 5beta-Cholestane-3alpha,7alpha,26-triol <=> H+ + NADH + 3alpha,7alpha-Dihydroxy-5beta-cholestan-26-al in the cytosol. rxn03282 (EC 1.1.1.1), encoded by JASUZV010000001_1_28 or JASUZV010000009_1_120. KEGG R04805; MetaNetX MNXR109129.
- NAD + 3,4-Dihydroxyphenylethyleneglycol <=> H+ + NADH + 3,4-Dihydroxymandelaldehyde in the cytosol. 3,4-Dihydroxyphenylethyleneglycol:NAD+ oxidoreductase (EC 1.1.1.1), encoded by JASUZV010000001_1_28 or JASUZV010000009_1_120. KEGG R04880; MetaNetX MNXR94833.
- NAD + Isoamyl alcohol <=> H+ + NADH + 3-Methylbutanal in the cytosol. 3-Methylbutanol:NAD(P) oxidoreductase (EC 1.1.1.1), encoded by JASUZV010000001_1_28 or JASUZV010000009_1_120. MetaNetX MNXR95720.
- NAD + 1-Naphthalenemethanol <=> H+ + NADH + 1-Naphthaldehyde in the cytosol. 1-hydroxymethylnaphthalene:NAD+ oxidoreductase (EC 1.1.1.1), encoded by JASUZV010000001_1_28 or JASUZV010000009_1_120. KEGG R06917; MetaNetX MNXR110642.
- NAD + (2-Naphthyl)methanol <=> H+ + NADH + 2-Naphthaldehyde in the cytosol. (2-naphthyl)methanol:NAD+ oxidoreductase (EC 1.1.1.1), encoded by JASUZV010000001_1_28 or JASUZV010000009_1_120. KEGG R06927; MetaNetX MNXR110652.
- H+ + NADH + Chloral hydrate => H2O + NAD + Trichloroethanol in the cytosol. Trichloroethanol:NAD+ oxidoreductase (EC 1.1.1.1), encoded by JASUZV010000001_1_28 or JASUZV010000009_1_120. KEGG R07105; MetaNetX MNXR110813.
- H+ + NADH + Aldophosphamide <=> NAD + Alcophosphamide in the cytosol. alcophosphamide:NAD+ oxidoreductase (EC 1.1.1.1), encoded by JASUZV010000001_1_28 or JASUZV010000009_1_120. KEGG R08281; MetaNetX MNXR111836.
- NAD + 2-Phenyl-1,3-propanediol monocarbamate <=> H+ + NADH + 3-Carbamoyl-2-phenylpropionaldehyde in the cytosol. 2-phenyl-1,3-propanediol monocarbamate:NAD+ oxidoreductase (EC 1.1.1.1), encoded by JASUZV010000001_1_28 or JASUZV010000009_1_120. KEGG R08306; MetaNetX MNXR111858.
- NAD + 4-Hydroxy-5-phenyltetrahydro-1,3-oxazin-2-one <=> H+ + NADH + 5-Phenyl-1,3-oxazinane-2,4-dione in the cytosol. 4-hydroxy-5-phenyltetrahydro-1,3-oxazin-2-one:NAD+ oxidoreductase (EC 1.1.1.1), encoded by JASUZV010000001_1_28 or JASUZV010000009_1_120. KEGG R08310; MetaNetX MNXR111862.
- NAD + trans-3-Chloro-2-propene-1-ol <=> H+ + NADH + 3-Chloroallyl aldehyde in the cytosol. trans-3-Chloro-2-propene-1-ol:NAD+ oxidoreductase (EC 1.1.1.1), encoded by JASUZV010000001_1_28 or JASUZV010000009_1_120. KEGG R05233; MetaNetX MNXR109409.
- NAD + cis-3-Chloro-2-propene-1-ol <=> H+ + NADH + cis-3-Chloroallyl aldehyde in the cytosol. cis-3-Chloro-2-propene-1-ol:NAD+ oxidoreductase (EC 1.1.1.1), encoded by JASUZV010000001_1_28 or JASUZV010000009_1_120. KEGG R05234; MetaNetX MNXR109410.

Subsystem: ethanolamine utilization